A KEGG organism pathway
Organism: Bifidobacterium longum subsp. longum F8 (Prokaryotes > Bacteria > Actinomycetota > Bifidobacterium)
Derived from the reference map by orthology, which does not show that the pathway is active here.

Reactions
  3-Ketoglutaryl-[acp] methyl ester => 3-Hydroxyglutaryl-[acp] methyl ester. 3-Ketoglutaryl-[acp] methyl ester + NADPH + H+ <=> 3-Hydroxyglutaryl-[acp] methyl ester + NADP+ (R10116, EC 1.1.1.100). Catalysed by 3-oxoacyl-[acyl-carrier protein] reductase: BIL_18180.
  3-Ketopimeloyl-[acp] methyl ester => 3-Hydroxypimeloyl-[acp] methyl ester. 3-Ketopimeloyl-[acp] methyl ester + NADPH + H+ <=> 3-Hydroxypimeloyl-[acp] methyl ester + NADP+ (R10120, EC 1.1.1.100). Catalysed by 3-oxoacyl-[acyl-carrier protein] reductase: BIL_18180.

The pathway described above: Biotin metabolism - Bifidobacterium longum subsp. longum F8
KEGG pathway blg00780
Class: Metabolism > Metabolism of cofactors and vitamins

Biotin (vitamin H or vitamin B7) is the essential cofactor of biotin-dependent carboxylases, such as pyruvate carboxylase and acetyl-CoA carboxylase. Mammals cannot synthesize biotin, while in bacteria, fungi, and plants it is synthesized from pimelate thioester through different pathways. In E. coli and many organisms, pimelate thioester is derived from malonyl-ACP. The pathway starts with the methylation to malonyl-ACP methyl ester, followed by the fatty acid chain elongation cycle to form pimeloyl-ACP methyl ester, which is then demethylated to form pimeloyl-ACP. Pimeloyl-ACP is converted to biotin through the final four steps in the biotin bicyclic ring assembly, which are conserved among biotin-producing organisms. In B. subtilis, biotin is derived from pimeloyl-ACP formed by oxidative cleavage of long-chain acyl-ACPs. Some bacteria synthesize biotin from pimeloyl-CoA derived from pimelate. Biotin is covalently attached to biotin-dependent carboxylase by biotin protein ligase, also known as holocarboxylase synthase in mammals, to form an active holocarboxylase. After degradation of the biotinylated carboxylase into biocytin, it is further degraded by biotinidase to release free biotin, which is recycled in holocarboxylase synthesis. Biotin is catabolized by beta-oxidation of the valeric acid side chain or oxidation of sulfur in the heterocyclic ring.
